Merged_Matrix_Aarash_Sampling (opencobra/cobratoolbox): Transport (part 5 of 6)
Organism: Escherichia coli str. K-12 substr. MG1655
2042 reactions and 20 genes.
The model file names no subsystems; reactions are grouped by the subsystem or pathway that their identifiers have in BiGG, VMH, KEGG or MetaCyc, so a group may be only a fragment of its pathway.

reaction | equation | compartment | EC | gene rule | PMID
b3299_maturation2 | b3299_def_cplx + H2O → Def_mono_inact + b3299 [mitochondrion] + for | several | - | - | -
b3299_fold_spon | b3299 [mitochondrion] → RpmJ_mono | several | - | - | -
b3300_maturation1 | Def_mono + Map_mono + b3300 [aa] ⇌ b3300_def_map_cplx | several | - | - | -
b3300_maturation2 | b3300_def_map_cplx + 2 H2O → Def_mono_inact + Map_mono_inact + b3300 [mitochondrion] + for + met-L | several | - | - | -
b3300_fold_spon | b3300 [mitochondrion] → SecY_mono | several | - | - | -
b3301_maturation1 | Def_mono + b3301 [aa] ⇌ b3301_def_cplx | several | - | - | -
b3301_maturation2 | b3301_def_cplx + H2O → Def_mono_inact + b3301 [mitochondrion] + for | several | - | - | -
b3301_fold_spon | b3301 [mitochondrion] → RplO_mono | several | - | - | -
b3302_maturation1 | Def_mono + Map_mono + b3302 [aa] ⇌ b3302_def_map_cplx | several | - | - | -
b3302_maturation2 | b3302_def_map_cplx + 2 H2O → Def_mono_inact + Map_mono_inact + b3302 [mitochondrion] + for + met-L | several | - | - | -
b3302_fold_spon | b3302 [mitochondrion] → RpmD_mono | several | - | - | -
b3303_maturation1 | Def_mono + Map_mono + b3303 [aa] ⇌ b3303_def_map_cplx | several | - | - | -
b3303_maturation2 | b3303_def_map_cplx + 2 H2O → Def_mono_inact + Map_mono_inact + b3303 [mitochondrion] + for + met-L | several | - | - | -
b3303_fold_spon | b3303 [mitochondrion] → RpsE_mono | several | - | - | -
b3304_maturation1 | Def_mono + b3304 [aa] ⇌ b3304_def_cplx | several | - | - | -
b3304_maturation2 | b3304_def_cplx + H2O → Def_mono_inact + b3304 [mitochondrion] + for | several | - | - | -
b3304_fold_spon | b3304 [mitochondrion] → RplR_mono | several | - | - | -
b3305_maturation1 | Def_mono + Map_mono + b3305 [aa] ⇌ b3305_def_map_cplx | several | - | - | -
b3305_maturation2 | b3305_def_map_cplx + 2 H2O → Def_mono_inact + Map_mono_inact + b3305 [mitochondrion] + for + met-L | several | - | - | -
b3305_fold_spon | b3305 [mitochondrion] → RplF_mono | several | - | - | -
b3306_maturation1 | Def_mono + Map_mono + b3306 [aa] ⇌ b3306_def_map_cplx | several | - | - | -
b3306_maturation2 | b3306_def_map_cplx + 2 H2O → Def_mono_inact + Map_mono_inact + b3306 [mitochondrion] + for + met-L | several | - | - | -
b3306_fold_spon | b3306 [mitochondrion] → RpsH_mono | several | - | - | -
b3307_maturation1 | Def_mono + b3307 [aa] ⇌ b3307_def_cplx | several | - | - | -
b3307_maturation2 | b3307_def_cplx + 2 H2O → Def_mono_inact + b3307 [mitochondrion] + for + met-L | several | - | - | -
b3307_fold_spon | b3307 [mitochondrion] → RpsN_mono | several | - | - | -
b3308_maturation1 | Def_mono + Map_mono + b3308 [aa] ⇌ b3308_def_map_cplx | several | - | - | -
b3308_maturation2 | b3308_def_map_cplx + 2 H2O → Def_mono_inact + Map_mono_inact + b3308 [mitochondrion] + for + met-L | several | - | - | -
b3308_fold_spon | b3308 [mitochondrion] → RplE_mono | several | - | - | -
b3309_maturation1 | Def_mono + Map_mono + b3309 [aa] ⇌ b3309_def_map_cplx | several | - | - | -
b3309_maturation2 | b3309_def_map_cplx + 2 H2O → Def_mono_inact + Map_mono_inact + b3309 [mitochondrion] + for + met-L | several | - | - | -
b3309_fold_spon | b3309 [mitochondrion] → RplX_mono | several | - | - | -
b3310_maturation1 | Def_mono + b3310 [aa] ⇌ b3310_def_cplx | several | - | - | -
b3310_maturation2 | b3310_def_cplx + H2O → Def_mono_inact + b3310 [mitochondrion] + for | several | - | - | -
b3310_fold_spon | b3310 [mitochondrion] → RplN_mono | several | - | - | -
b3311_maturation1 | Def_mono + Map_mono + b3311 [aa] ⇌ b3311_def_map_cplx | several | - | - | -
b3311_maturation2 | b3311_def_map_cplx + 2 H2O → Def_mono_inact + Map_mono_inact + b3311 [mitochondrion] + for + met-L | several | - | - | -
b3311_fold_spon | b3311 [mitochondrion] → RpsQ_mono | several | - | - | -
b3312_maturation1 | Def_mono + b3312 [aa] ⇌ b3312_def_cplx | several | - | - | -
b3312_maturation2 | b3312_def_cplx + H2O → Def_mono_inact + b3312 [mitochondrion] + for | several | - | - | -
b3312_fold_spon | b3312 [mitochondrion] → RpmC_mono | several | - | - | -
b3313_maturation1 | Def_mono + b3313 [aa] ⇌ b3313_def_cplx | several | - | - | -
b3313_maturation2 | b3313_def_cplx + H2O → Def_mono_inact + b3313 [mitochondrion] + for | several | - | - | -
b3313_fold_spon | b3313 [mitochondrion] → RplP_mono | several | - | - | -
b3314_maturation1 | Def_mono + Map_mono + b3314 [aa] ⇌ b3314_def_map_cplx | several | - | - | -
b3314_maturation2 | b3314_def_map_cplx + 2 H2O → Def_mono_inact + Map_mono_inact + b3314 [mitochondrion] + for + met-L | several | - | - | -
b3314_fold_spon | b3314 [mitochondrion] → RpsC_mono | several | - | - | -
b3315_maturation1 | Def_mono + b3315 [aa] ⇌ b3315_def_cplx | several | - | - | -
b3315_maturation2 | b3315_def_cplx + H2O → Def_mono_inact + b3315 [mitochondrion] + for | several | - | - | -
b3315_fold_spon | b3315 [mitochondrion] → RplV_mono | several | - | - | -
b3316_maturation1 | Def_mono + Map_mono + b3316 [aa] ⇌ b3316_def_map_cplx | several | - | - | -
b3316_maturation2 | b3316_def_map_cplx + 2 H2O → Def_mono_inact + Map_mono_inact + b3316 [mitochondrion] + for + met-L | several | - | - | -
b3316_fold_spon | b3316 [mitochondrion] → RpsS_mono | several | - | - | -
b3317_maturation1 | Def_mono + Map_mono + b3317 [aa] ⇌ b3317_def_map_cplx | several | - | - | -
b3317_maturation2 | b3317_def_map_cplx + 2 H2O → Def_mono_inact + Map_mono_inact + b3317 [mitochondrion] + for + met-L | several | - | - | -
b3317_fold_spon | b3317 [mitochondrion] → RplB_mono | several | - | - | -
b3318_maturation1 | Def_mono + b3318 [aa] ⇌ b3318_def_cplx | several | - | - | -
b3318_maturation2 | b3318_def_cplx + H2O → Def_mono_inact + b3318 [mitochondrion] + for | several | - | - | -
b3318_fold_spon | b3318 [mitochondrion] → RplW_mono | several | - | - | -
b3319_maturation1 | Def_mono + b3319 [aa] ⇌ b3319_def_cplx | several | - | - | -
b3319_maturation2 | b3319_def_cplx + H2O → Def_mono_inact + b3319 [mitochondrion] + for | several | - | - | -
b3319_fold_spon | b3319 [mitochondrion] → RplD_mono | several | - | - | -
b3320_maturation1 | Def_mono + b3320 [aa] ⇌ b3320_def_cplx | several | - | - | -
b3320_maturation2 | b3320_def_cplx + H2O → Def_mono_inact + b3320 [mitochondrion] + for | several | - | - | -
b3320_fold_spon | b3320 [mitochondrion] → RplC_mono | several | - | - | -
b3321_maturation1 | Def_mono + b3321 [aa] ⇌ b3321_def_cplx | several | - | - | -
b3321_maturation2 | b3321_def_cplx + H2O → Def_mono_inact + b3321 [mitochondrion] + for | several | - | - | -
b3321_fold_spon | b3321 [mitochondrion] → RpsJ_mono | several | - | - | -
b3339_maturation1 | Def_mono + Map_mono + b3339 [aa] ⇌ b3339_def_map_cplx | several | - | - | -
b3339_maturation2 | b3339_def_map_cplx + 2 H2O → Def_mono_inact + Map_mono_inact + b3339 [mitochondrion] + for + met-L | several | - | - | -
b3339_fold_KJE_1 | DnaJ_dim + DnaK_mono.ATP + b3339 [mitochondrion] ⇌ b3339_m_DnaKJ_complex | several | - | - | -
b3339_fold_spon | b3339 [mitochondrion] → TufA_mono | several | - | - | -
EF-TU_FORM1a | AcT_EF-TU + TufA_mono + Acetyl-CoA → AcT_EF-TU_cplx [a] | several | - | - | -
EF-TU_FORM2a | AcT_EF-TU_cplx [a] → AcT_EF-TU_inact + CoA + pEF-TU_ac [a] | several | - | - | -
EF-TU_FORM3a | MeT_EF-TU + amet + pEF-TU_ac [a] → MeT_EF-TU_cplx [a] | several | - | - | -
EF-TU_FORM4a | MeT_EF-TU_cplx [a] → MeT_EF-TU_inact + S-Adenosyl-L-homocysteine + H+ + pEF-TU_me [a] | several | - | - | -
EF-TU_FORM5a | GTP C10H12N5O14P3 + H2O + mg2 + pEF-TU_me [a] → EF-Tu.GDP + H+ + Phosphate | several | - | - | -
b3340_maturation1 | Def_mono + Map_mono + b3340 [aa] ⇌ b3340_def_map_cplx | several | - | - | -
b3340_maturation2 | b3340_def_map_cplx + 2 H2O → Def_mono_inact + Map_mono_inact + b3340 [mitochondrion] + for + met-L | several | - | - | -
b3340_fold_GroEL/ES_1 | GroEL.(7)ADP.cisGroES + 7 ATP C10H12N5O13P3 + b3340 [mitochondrion] + transGroES_hepta → 7 ADP C10H12N5O10P2 + b3340_m_GroEL.(7)ATP.transGroES + cisGroES_hepta | several | - | - | -
b3340_fold_KJE_1 | DnaJ_dim + DnaK_mono.ATP + b3340 [mitochondrion] ⇌ b3340_m_DnaKJ_complex | several | - | - | -
b3340_fold_spon | b3340 [mitochondrion] → FusA_mono | several | - | - | -
b3341_maturation1 | Def_mono + Map_mono + b3341 [aa] ⇌ b3341_def_map_cplx | several | - | - | -
b3341_maturation2 | b3341_def_map_cplx + 2 H2O → Def_mono_inact + Map_mono_inact + b3341 [mitochondrion] + for + met-L | several | - | - | -
b3341_fold_spon | b3341 [mitochondrion] → RpsG_mono | several | - | - | -
b3342_maturation1 | Def_mono + Map_mono + b3342 [aa] ⇌ b3342_def_map_cplx | several | - | - | -
b3342_maturation2 | b3342_def_map_cplx + 2 H2O → Def_mono_inact + Map_mono_inact + b3342 [mitochondrion] + for + met-L | several | - | - | -
b3342_fold_spon | b3342 [mitochondrion] → RpsL_mono | several | - | - | -
b3343_maturation1 | Def_mono + Map_mono + b3343 [aa] ⇌ b3343_def_map_cplx | several | - | - | -
b3343_maturation2 | b3343_def_map_cplx + 2 H2O → Def_mono_inact + Map_mono_inact + b3343 [mitochondrion] + for + met-L | several | - | - | -
b3343_fold_spon | b3343 [mitochondrion] → YheL_mono | several | - | - | -
b3344_maturation1 | Def_mono + Map_mono + b3344 [aa] ⇌ b3344_def_map_cplx | several | - | - | -
b3344_maturation2 | b3344_def_map_cplx + 2 H2O → Def_mono_inact + Map_mono_inact + b3344 [mitochondrion] + for + met-L | several | - | - | -
b3344_fold_spon | b3344 [mitochondrion] → YheM_mono | several | - | - | -
b3345_maturation1 | Def_mono + Map_mono + b3345 [aa] ⇌ b3345_def_map_cplx | several | - | - | -
b3345_maturation2 | b3345_def_map_cplx + 2 H2O → Def_mono_inact + Map_mono_inact + b3345 [mitochondrion] + for + met-L | several | - | - | -
b3345_fold_spon | b3345 [mitochondrion] → YheN_mono | several | - | - | -
b3346_maturation1 | Def_mono + Map_mono + b3346 [aa] ⇌ b3346_def_map_cplx | several | - | - | -
b3346_maturation2 | b3346_def_map_cplx + 2 H2O → Def_mono_inact + Map_mono_inact + b3346 [mitochondrion] + for + met-L | several | - | - | -
b3346_fold_spon | b3346 [mitochondrion] → YheO_mono | several | - | - | -
b3359_maturation1 | Def_mono + Map_mono + b3359 [aa] ⇌ b3359_def_map_cplx | several | - | - | -
b3359_maturation2 | b3359_def_map_cplx + 2 H2O → Def_mono_inact + Map_mono_inact + b3359 [mitochondrion] + for + met-L | several | - | - | -
b3359_fold_spon | b3359 [mitochondrion] → ArgD_mono | several | - | - | -
b3384_maturation1 | Def_mono + Map_mono + b3384 [aa] ⇌ b3384_def_map_cplx | several | - | - | -
b3384_maturation2 | b3384_def_map_cplx + 2 H2O → Def_mono_inact + Map_mono_inact + b3384 [mitochondrion] + for + met-L | several | - | - | -
b3384_fold_KJE_1 | DnaJ_dim + DnaK_mono.ATP + b3384 [mitochondrion] ⇌ b3384_m_DnaKJ_complex | several | - | - | -
b3384_fold_spon | b3384 [mitochondrion] → TrpS_mono | several | - | - | -
b3385_maturation1 | Def_mono + Map_mono + b3385 [aa] ⇌ b3385_def_map_cplx | several | - | - | -
b3385_maturation2 | b3385_def_map_cplx + 2 H2O → Def_mono_inact + Map_mono_inact + b3385 [mitochondrion] + for + met-L | several | - | - | -
b3385_fold_spon | b3385 [mitochondrion] → Gph_mono | several | - | - | -
b3386_maturation1 | Def_mono + Map_mono + b3386 [aa] ⇌ b3386_def_map_cplx | several | - | - | -
b3386_maturation2 | b3386_def_map_cplx + 2 H2O → Def_mono_inact + Map_mono_inact + b3386 [mitochondrion] + for + met-L | several | - | - | -
b3386_fold_spon | b3386 [mitochondrion] → Rpe_mono | several | - | - | -
b3387_maturation1 | Def_mono + Map_mono + b3387 [aa] ⇌ b3387_def_map_cplx | several | - | - | -
b3387_maturation2 | b3387_def_map_cplx + 2 H2O → Def_mono_inact + Map_mono_inact + b3387 [mitochondrion] + for + met-L | several | - | - | -
b3387_fold_spon | b3387 [mitochondrion] → Dam_mono | several | - | - | -
b3388_maturation1 | Def_mono + Map_mono + b3388 [aa] ⇌ b3388_def_map_cplx | several | - | - | -
b3388_maturation2 | b3388_def_map_cplx + 2 H2O → Def_mono_inact + Map_mono_inact + b3388 [mitochondrion] + for + met-L | several | - | - | -
b3388_fold_spon | b3388 [mitochondrion] → DamX_mono | several | - | - | -
b3389_maturation1 | Def_mono + Map_mono + b3389 [aa] ⇌ b3389_def_map_cplx | several | - | - | -
b3389_maturation2 | b3389_def_map_cplx + 2 H2O → Def_mono_inact + Map_mono_inact + b3389 [mitochondrion] + for + met-L | several | - | - | -
b3389_fold_spon | b3389 [mitochondrion] → AroB_mono | several | - | - | -
b3390_maturation1 | Def_mono + Map_mono + b3390 [aa] ⇌ b3390_def_map_cplx | several | - | - | -
b3390_maturation2 | b3390_def_map_cplx + 2 H2O → Def_mono_inact + Map_mono_inact + b3390 [mitochondrion] + for + met-L | several | - | - | -
b3390_fold_GroEL/ES_1 | GroEL.(7)ADP.cisGroES + 7 ATP C10H12N5O13P3 + b3390 [mitochondrion] + transGroES_hepta → 7 ADP C10H12N5O10P2 + b3390_m_GroEL.(7)ATP.transGroES + cisGroES_hepta | several | - | - | -
b3390_fold_KJE_1 | DnaJ_dim + DnaK_mono.ATP + b3390 [mitochondrion] ⇌ b3390_m_DnaKJ_complex | several | - | - | -
b3403_maturation1 | Def_mono + b3403 [aa] ⇌ b3403_def_cplx | several | - | - | -
b3403_maturation2 | b3403_def_cplx + H2O → Def_mono_inact + b3403 [mitochondrion] + for | several | - | - | -
b3403_fold_spon | b3403 [mitochondrion] → Pck_mono | several | - | - | -
b3406_maturation1 | Def_mono + b3406 [aa] ⇌ b3406_def_cplx | several | - | - | -
b3406_maturation2 | b3406_def_cplx + H2O → Def_mono_inact + b3406 [mitochondrion] + for | several | - | - | -
b3406_fold_spon | b3406 [mitochondrion] → GreB_mono | several | - | - | -
b3433_maturation1 | Def_mono + b3433 [aa] ⇌ b3433_def_cplx | several | - | - | -
b3433_maturation2 | b3433_def_cplx + H2O → Def_mono_inact + b3433 [mitochondrion] + for | several | - | - | -
b3433_fold_GroEL/ES_1 | GroEL.(7)ADP.cisGroES + 7 ATP C10H12N5O13P3 + b3433 [mitochondrion] + transGroES_hepta → 7 ADP C10H12N5O10P2 + b3433_m_GroEL.(7)ATP.transGroES + cisGroES_hepta | several | - | - | -
b3461_maturation1 | Def_mono + Map_mono + b3461 [aa] ⇌ b3461_def_map_cplx | several | - | - | -
b3461_maturation2 | b3461_def_map_cplx + 2 H2O → Def_mono_inact + Map_mono_inact + b3461 [mitochondrion] + for + met-L | several | - | - | -
b3461_fold_spon | b3461 [mitochondrion] → RpoH_mono | several | - | - | -
b3470_maturation1 | Def_mono + Map_mono + b3470 [aa] ⇌ b3470_def_map_cplx | several | - | - | -
b3470_maturation2 | b3470_def_map_cplx + 2 H2O → Def_mono_inact + Map_mono_inact + b3470 [mitochondrion] + for + met-L | several | - | - | -
b3470_fold_spon | b3470 [mitochondrion] → YhhP_mono | several | - | - | -
b3528_maturation1 | Def_mono + Map_mono + b3528 [aa] ⇌ b3528_def_map_cplx | several | - | - | -
b3528_maturation2 | b3528_def_map_cplx + 2 H2O → Def_mono_inact + Map_mono_inact + b3528 [mitochondrion] + for + met-L | several | - | - | -
b3528_fold_spon | b3528 [mitochondrion] → DctA_mono | several | - | - | -
DctA_export[p] | 1000 DctA_mono ⇌ 1000 DctA_mono [compartment p] | several | - | - | -
DctA_export[e] | 1000 DctA_mono [compartment p] ⇌ 1000 DctA_mono [extracellular space] | several | - | - | -
FUMt2_2_DctA_A | 2000 H+ [extracellular space] + 1000 fum [extracellular space] + 1000 DctA_mono [extracellular space] → 1000 DctA_fum[e]_cplx | several | - | dctA | -
SUCCt2_2_DctA_A | 2000 H+ [extracellular space] + 1000 succ [extracellular space] + 1000 DctA_mono [extracellular space] → 1000 DctA_succ[e]_cplx | several | - | dctA | -
b3559_maturation1 | Def_mono + Map_mono + b3559 [aa] ⇌ b3559_def_map_cplx | several | - | - | -
b3559_maturation2 | b3559_def_map_cplx + 2 H2O → Def_mono_inact + Map_mono_inact + b3559 [mitochondrion] + for + met-L | several | - | - | -
b3559_fold_spon | b3559 [mitochondrion] → GlyS_mono | several | - | - | -
b3560_maturation1 | Def_mono + Map_mono + b3560 [aa] ⇌ b3560_def_map_cplx | several | - | - | -
b3560_maturation2 | b3560_def_map_cplx + 2 H2O → Def_mono_inact + Map_mono_inact + b3560 [mitochondrion] + for + met-L | several | - | - | -
b3560_fold_spon | b3560 [mitochondrion] → GlyQ_mono | several | - | - | -
b3590_maturation1 | Def_mono + b3590 [aa] ⇌ b3590_def_cplx | several | - | - | -
b3590_maturation2 | b3590_def_cplx + H2O → Def_mono_inact + b3590 [mitochondrion] + for | several | - | - | -
b3590_fold_spon | b3590 [mitochondrion] → SelB_mono | several | - | - | -
b3591_maturation1 | Def_mono + Map_mono + b3591 [aa] ⇌ b3591_def_map_cplx | several | - | - | -
b3591_maturation2 | b3591_def_map_cplx + 2 H2O → Def_mono_inact + Map_mono_inact + b3591 [mitochondrion] + for + met-L | several | - | - | -
b3591_fold_spon | b3591 [mitochondrion] → SelA_mono | several | - | - | -
b3603_maturation1 | Def_mono + Map_mono + b3603 [aa] ⇌ b3603_def_map_cplx | several | - | - | -
b3603_maturation2 | b3603_def_map_cplx + 2 H2O → Def_mono_inact + Map_mono_inact + b3603 [mitochondrion] + for + met-L | several | - | - | -
b3603_fold_spon | b3603 [mitochondrion] → LldP_mono | several | - | - | -
LldP_export[p] | 1000 LldP_mono ⇌ 1000 LldP_mono [compartment p] | several | - | - | -
LldP_export[e] | 1000 LldP_mono [compartment p] ⇌ 1000 LldP_mono [extracellular space] | several | - | - | -
D-LACt2_LldP_A | 1000 H+ [extracellular space] + 1000 lac-D [extracellular space] + 1000 LldP_mono [extracellular space] → 1000 LldP_lac-D[e]_cplx | several | - | - | -
D-LACt2_LldP_E | 1000 H+ + 1000 lac-D + 1000 LldP_mono [extracellular space] → 1000 LldP_lac-D_cplx_R | several | - | - | -
b3604_maturation1 | Def_mono + Map_mono + b3604 [aa] ⇌ b3604_def_map_cplx | several | - | - | -
b3604_maturation2 | b3604_def_map_cplx + 2 H2O → Def_mono_inact + Map_mono_inact + b3604 [mitochondrion] + for + met-L | several | - | - | -
b3604_fold_spon | b3604 [mitochondrion] → LldR_mono | several | - | - | -
b3605_maturation1 | Def_mono + Map_mono + b3605 [aa] ⇌ b3605_def_map_cplx | several | - | - | -
b3605_maturation2 | b3605_def_map_cplx + 2 H2O → Def_mono_inact + Map_mono_inact + b3605 [mitochondrion] + for + met-L | several | - | - | -
b3605_fold_GroEL/ES_1 | GroEL.(7)ADP.cisGroES + 7 ATP C10H12N5O13P3 + b3605 [mitochondrion] + transGroES_hepta → 7 ADP C10H12N5O10P2 + b3605_m_GroEL.(7)ATP.transGroES + cisGroES_hepta | several | - | - | -
b3607_maturation1 | Def_mono + Map_mono + b3607 [aa] ⇌ b3607_def_map_cplx | several | - | - | -
b3607_maturation2 | b3607_def_map_cplx + 2 H2O → Def_mono_inact + Map_mono_inact + b3607 [mitochondrion] + for + met-L | several | - | - | -
b3607_fold_GroEL/ES_1 | GroEL.(7)ADP.cisGroES + 7 ATP C10H12N5O13P3 + b3607 [mitochondrion] + transGroES_hepta → 7 ADP C10H12N5O10P2 + b3607_m_GroEL.(7)ATP.transGroES + cisGroES_hepta | several | - | - | -
b3607_fold_KJE_1 | DnaJ_dim + DnaK_mono.ATP + b3607 [mitochondrion] ⇌ b3607_m_DnaKJ_complex | several | - | - | -
b3635_maturation1 | Def_mono + Map_mono + b3635 [aa] ⇌ b3635_def_map_cplx | several | - | - | -
b3635_maturation2 | b3635_def_map_cplx + 2 H2O → Def_mono_inact + Map_mono_inact + b3635 [mitochondrion] + for + met-L | several | - | - | -
b3635_fold_spon | b3635 [mitochondrion] → MutM_mono | several | - | - | -
b3636_maturation1 | Def_mono + Map_mono + b3636 [aa] ⇌ b3636_def_map_cplx | several | - | - | -
b3636_maturation2 | b3636_def_map_cplx + 2 H2O → Def_mono_inact + Map_mono_inact + b3636 [mitochondrion] + for + met-L | several | - | - | -
b3636_fold_spon | b3636 [mitochondrion] → RpmG_mono | several | - | - | -
b3637_maturation1 | Def_mono + Map_mono + b3637 [aa] ⇌ b3637_def_map_cplx | several | - | - | -
b3637_maturation2 | b3637_def_map_cplx + 2 H2O → Def_mono_inact + Map_mono_inact + b3637 [mitochondrion] + for + met-L | several | - | - | -
b3637_fold_spon | b3637 [mitochondrion] → RpmB_mono | several | - | - | -
b3638_maturation1 | Def_mono + Map_mono + b3638 [aa] ⇌ b3638_def_map_cplx | several | - | - | -
b3638_maturation2 | b3638_def_map_cplx + 2 H2O → Def_mono_inact + Map_mono_inact + b3638 [mitochondrion] + for + met-L | several | - | - | -
b3638_fold_spon | b3638 [mitochondrion] → YicR_mono | several | - | - | -
b3642_maturation1 | Def_mono + Map_mono + b3642 [aa] ⇌ b3642_def_map_cplx | several | - | - | -
b3642_maturation2 | b3642_def_map_cplx + 2 H2O → Def_mono_inact + Map_mono_inact + b3642 [mitochondrion] + for + met-L | several | - | - | -
b3642_fold_spon | b3642 [mitochondrion] → PyrE_mono | several | - | - | -
b3648_maturation1 | Def_mono + Map_mono + b3648 [aa] ⇌ b3648_def_map_cplx | several | - | - | -
b3648_maturation2 | b3648_def_map_cplx + 2 H2O → Def_mono_inact + Map_mono_inact + b3648 [mitochondrion] + for + met-L | several | - | - | -
b3648_fold_spon | b3648 [mitochondrion] → Gmk_mono | several | - | - | -
b3649_maturation1 | Def_mono + Map_mono + b3649 [aa] ⇌ b3649_def_map_cplx | several | - | - | -
b3649_maturation2 | b3649_def_map_cplx + 2 H2O → Def_mono_inact + Map_mono_inact + b3649 [mitochondrion] + for + met-L | several | - | - | -
b3649_ion_BIND | b3649 [mitochondrion] + mg2 ⇌ b3649_m_Mg | several | - | - | -
b3650_maturation1 | Def_mono + Map_mono + b3650 [aa] ⇌ b3650_def_map_cplx | several | - | - | -
b3650_maturation2 | b3650_def_map_cplx + 2 H2O → Def_mono_inact + Map_mono_inact + b3650 [mitochondrion] + for + met-L | several | - | - | -
b3650_fold_GroEL/ES_1 | GroEL.(7)ADP.cisGroES + 7 ATP C10H12N5O13P3 + b3650 [mitochondrion] + transGroES_hepta → 7 ADP C10H12N5O10P2 + b3650_m_GroEL.(7)ATP.transGroES + cisGroES_hepta | several | - | - | -
b3650_fold_KJE_1 | DnaJ_dim + DnaK_mono.ATP + b3650 [mitochondrion] ⇌ b3650_m_DnaKJ_complex | several | - | - | -
b3651_maturation1 | Def_mono + Map_mono + b3651 [aa] ⇌ b3651_def_map_cplx | several | - | - | -
b3651_maturation2 | b3651_def_map_cplx + 2 H2O → Def_mono_inact + Map_mono_inact + b3651 [mitochondrion] + for + met-L | several | - | - | -
b3651_fold_GroEL/ES_1 | GroEL.(7)ADP.cisGroES + 7 ATP C10H12N5O13P3 + b3651 [mitochondrion] + transGroES_hepta → 7 ADP C10H12N5O10P2 + b3651_m_GroEL.(7)ATP.transGroES + cisGroES_hepta | several | - | - | -
b3651_fold_KJE_1 | DnaJ_dim + DnaK_mono.ATP + b3651 [mitochondrion] ⇌ b3651_m_DnaKJ_complex | several | - | - | -
b3652_maturation1 | Def_mono + Map_mono + b3652 [aa] ⇌ b3652_def_map_cplx | several | - | - | -
b3652_maturation2 | b3652_def_map_cplx + 2 H2O → Def_mono_inact + Map_mono_inact + b3652 [mitochondrion] + for + met-L | several | - | - | -
b3652_fold_spon | b3652 [mitochondrion] → RecG_mono | several | - | - | -
b3670_maturation1 | Def_mono + Map_mono + b3670 [aa] ⇌ b3670_def_map_cplx | several | - | - | -
b3670_maturation2 | b3670_def_map_cplx + 2 H2O → Def_mono_inact + Map_mono_inact + b3670 [mitochondrion] + for + met-L | several | - | - | -
b3670_fold_spon | b3670 [mitochondrion] → IlvN_mono | several | - | - | -
b3671_maturation1 | Def_mono + Map_mono + b3671 [aa] ⇌ b3671_def_map_cplx | several | - | - | -
b3671_maturation2 | b3671_def_map_cplx + 2 H2O → Def_mono_inact + Map_mono_inact + b3671 [mitochondrion] + for + met-L | several | - | - | -
b3671_fold_spon | b3671 [mitochondrion] → IlvB_mono | several | - | - | -
b3672_maturation1 | Def_mono + Map_mono + b3672 [aa] ⇌ b3672_def_map_cplx | several | - | - | -
b3672_maturation2 | b3672_def_map_cplx + 2 H2O → Def_mono_inact + Map_mono_inact + b3672 [mitochondrion] + for + met-L | several | - | - | -
b3672_fold_spon | b3672 [mitochondrion] → IvbL_mono | several | - | - | -
b3703_maturation1 | Def_mono + b3703 [aa] ⇌ b3703_def_cplx | several | - | - | -
b3703_maturation2 | b3703_def_cplx + H2O → Def_mono_inact + b3703 [mitochondrion] + for | several | - | - | -
b3703_fold_spon | b3703 [mitochondrion] → RpmH_mono | several | - | - | -
b3704_maturation1 | Def_mono + Map_mono + b3704 [aa] ⇌ b3704_def_map_cplx | several | - | - | -
b3704_maturation2 | b3704_def_map_cplx + 2 H2O → Def_mono_inact + Map_mono_inact + b3704 [mitochondrion] + for + met-L | several | - | - | -
b3704_fold_spon | b3704 [mitochondrion] → RnpA_mono | several | - | - | -
b3706_maturation1 | Def_mono + Map_mono + b3706 [aa] ⇌ b3706_def_map_cplx | several | - | - | -
b3706_maturation2 | b3706_def_map_cplx + 2 H2O → Def_mono_inact + Map_mono_inact + b3706 [mitochondrion] + for + met-L | several | - | - | -
b3706_fold_spon | b3706 [mitochondrion] → TrmE_mono | several | - | - | -
b3731_maturation1 | Def_mono + Map_mono + b3731 [aa] ⇌ b3731_def_map_cplx | several | - | - | -
b3731_maturation2 | b3731_def_map_cplx + 2 H2O → Def_mono_inact + Map_mono_inact + b3731 [mitochondrion] + for + met-L | several | - | - | -
b3731_fold_spon | b3731 [mitochondrion] → AtpC_mono | several | - | - | -
b3732_maturation1 | Def_mono + Map_mono + b3732 [aa] ⇌ b3732_def_map_cplx | several | - | - | -
b3732_maturation2 | b3732_def_map_cplx + 2 H2O → Def_mono_inact + Map_mono_inact + b3732 [mitochondrion] + for + met-L | several | - | - | -
b3732_fold_spon | b3732 [mitochondrion] → AtpD_mono | several | - | - | -
b3733_maturation1 | Def_mono + Map_mono + b3733 [aa] ⇌ b3733_def_map_cplx | several | - | - | -
b3733_maturation2 | b3733_def_map_cplx + 2 H2O → Def_mono_inact + Map_mono_inact + b3733 [mitochondrion] + for + met-L | several | - | - | -
b3733_fold_spon | b3733 [mitochondrion] → AtpG_mono | several | - | - | -
b3734_maturation1 | Def_mono + Map_mono + b3734 [aa] ⇌ b3734_def_map_cplx | several | - | - | -
b3734_maturation2 | b3734_def_map_cplx + 2 H2O → Def_mono_inact + Map_mono_inact + b3734 [mitochondrion] + for + met-L | several | - | - | -
b3734_fold_spon | b3734 [mitochondrion] → AtpA_mono | several | - | - | -
b3735_maturation1 | Def_mono + Map_mono + b3735 [aa] ⇌ b3735_def_map_cplx | several | - | - | -
b3735_maturation2 | b3735_def_map_cplx + 2 H2O → Def_mono_inact + Map_mono_inact + b3735 [mitochondrion] + for + met-L | several | - | - | -
b3735_fold_spon | b3735 [mitochondrion] → AtpH_mono | several | - | - | -
b3736_maturation1 | Def_mono + b3736 [aa] ⇌ b3736_def_cplx | several | - | - | -
b3736_maturation2 | b3736_def_cplx + H2O → Def_mono_inact + b3736 [mitochondrion] + for | several | - | - | -
b3736_fold_spon | b3736 [mitochondrion] → AtpF_mono | several | - | - | -
b3737_maturation1 | Def_mono + b3737 [aa] ⇌ b3737_def_cplx | several | - | - | -
b3737_maturation2 | b3737_def_cplx + H2O → Def_mono_inact + b3737 [mitochondrion] + for | several | - | - | -
b3737_fold_spon | b3737 [mitochondrion] → AtpE_mono | several | - | - | -
b3738_maturation1 | Def_mono + b3738 [aa] ⇌ b3738_def_cplx | several | - | - | -
b3738_maturation2 | b3738_def_cplx + 2 H2O → Def_mono_inact + b3738 [mitochondrion] + for + met-L | several | - | - | -
b3738_fold_spon | b3738 [mitochondrion] → AtpB_mono | several | - | - | -
b3739_maturation1 | Def_mono + Map_mono + b3739 [aa] ⇌ b3739_def_map_cplx | several | - | - | -
b3739_maturation2 | b3739_def_map_cplx + 2 H2O → Def_mono_inact + Map_mono_inact + b3739 [mitochondrion] + for + met-L | several | - | - | -
b3739_fold_spon | b3739 [mitochondrion] → AtpI_mono | several | - | - | -
b3740_maturation1 | Def_mono + Map_mono + b3740 [aa] ⇌ b3740_def_map_cplx | several | - | - | -
b3740_maturation2 | b3740_def_map_cplx + 2 H2O → Def_mono_inact + Map_mono_inact + b3740 [mitochondrion] + for + met-L | several | - | - | -
b3740_fold_spon | b3740 [mitochondrion] → GidB_mono | several | - | - | -
b3741_maturation1 | Def_mono + Map_mono + b3741 [aa] ⇌ b3741_def_map_cplx | several | - | - | -
b3741_maturation2 | b3741_def_map_cplx + 2 H2O → Def_mono_inact + Map_mono_inact + b3741 [mitochondrion] + for + met-L | several | - | - | -
b3741_fold_GroEL/ES_1 | GroEL.(7)ADP.cisGroES + 7 ATP C10H12N5O13P3 + b3741 [mitochondrion] + transGroES_hepta → 7 ADP C10H12N5O10P2 + b3741_m_GroEL.(7)ATP.transGroES + cisGroES_hepta | several | - | - | -
b3741_fold_KJE_1 | DnaJ_dim + DnaK_mono.ATP + b3741 [mitochondrion] ⇌ b3741_m_DnaKJ_complex | several | - | - | -
b3744_maturation1 | Def_mono + Map_mono + b3744 [aa] ⇌ b3744_def_map_cplx | several | - | - | -
b3744_maturation2 | b3744_def_map_cplx + 2 H2O → Def_mono_inact + Map_mono_inact + b3744 [mitochondrion] + for + met-L | several | - | - | -
b3744_fold_KJE_1 | DnaJ_dim + DnaK_mono.ATP + b3744 [mitochondrion] ⇌ b3744_m_DnaKJ_complex | several | - | - | -
b3744_fold_spon | b3744 [mitochondrion] → AsnA_mono | several | - | - | -
b3758_RNA_11_a_modif_1 | DU_23S_2449 + b3758_RNA_11 + H+ + NADH ⇌ b3758_RNA_11_DU_23S_2449 [a] | several | - | - | -
b3758_RNA_11_a_modif_2 | b3758_RNA_11_DU_23S_2449 [a] → DU_23S_2449_inact + b3758_RNA_12 + NAD+ | several | - | - | -
b3758_RNA_11_b_modif_1 | DU_23S_2449 + b3758_RNA_11 + H+ + NADPH ⇌ b3758_RNA_11_DU_23S_2449 [boundary] | several | - | - | -
b3758_RNA_11_b_modif_2 | b3758_RNA_11_DU_23S_2449 [boundary] → DU_23S_2449_inact + b3758_RNA_12 + NADP+ | several | - | - | -
b3758_v1_RNA_11_a_modif_1 | DU_23S_2449 + b3758_v1_RNA_11 + H+ + NADH ⇌ b3758_v1_RNA_11_DU_23S_2449 [a] | several | - | - | -
b3758_v1_RNA_11_a_modif_2 | b3758_v1_RNA_11_DU_23S_2449 [a] → DU_23S_2449_inact + b3758_v1_RNA_12 + NAD+ | several | - | - | -
b3758_v1_RNA_11_b_modif_1 | DU_23S_2449 + b3758_v1_RNA_11 + H+ + NADPH ⇌ b3758_v1_RNA_11_DU_23S_2449 [boundary] | several | - | - | -
b3758_v1_RNA_11_b_modif_2 | b3758_v1_RNA_11_DU_23S_2449 [boundary] → DU_23S_2449_inact + b3758_v1_RNA_12 + NADP+ | several | - | - | -
b3766_maturation1 | Def_mono + Map_mono + b3766 [aa] ⇌ b3766_def_map_cplx | several | - | - | -
b3766_maturation2 | b3766_def_map_cplx + 2 H2O → Def_mono_inact + Map_mono_inact + b3766 [mitochondrion] + for + met-L | several | - | - | -
b3766_fold_spon | b3766 [mitochondrion] → IlvL_mono | several | - | - | -
b3769_maturation1 | Def_mono + Map_mono + b3769 [aa] ⇌ b3769_def_map_cplx | several | - | - | -
b3769_maturation2 | b3769_def_map_cplx + 3 H2O → Def_mono_inact + Map_mono_inact + b3769 [mitochondrion] + for + 2 met-L | several | - | - | -
b3769_fold_spon | b3769 [mitochondrion] → IlvM_mono | several | - | - | -
b3770_maturation1 | Def_mono + Map_mono + b3770 [aa] ⇌ b3770_def_map_cplx | several | - | - | -
b3770_maturation2 | b3770_def_map_cplx + 2 H2O → Def_mono_inact + Map_mono_inact + b3770 [mitochondrion] + for + met-L | several | - | - | -
b3770_fold_spon | b3770 [mitochondrion] → IlvE_mono | several | - | - | -
b3771_maturation1 | Def_mono + Map_mono + b3771 [aa] ⇌ b3771_def_map_cplx | several | - | - | -
b3771_maturation2 | b3771_def_map_cplx + 2 H2O → Def_mono_inact + Map_mono_inact + b3771 [mitochondrion] + for + met-L | several | - | - | -
b3771_fold_spon | b3771 [mitochondrion] → IlvD_mono | several | - | - | -
b3772_maturation1 | Def_mono + Map_mono + b3772 [aa] ⇌ b3772_def_map_cplx | several | - | - | -
b3772_maturation2 | b3772_def_map_cplx + 2 H2O → Def_mono_inact + Map_mono_inact + b3772 [mitochondrion] + for + met-L | several | - | - | -
b3772_fold_spon | b3772 [mitochondrion] → IlvA_mono | several | - | - | -
b3774_maturation1 | Def_mono + Map_mono + b3774 [aa] ⇌ b3774_def_map_cplx | several | - | - | -
b3774_maturation2 | b3774_def_map_cplx + 2 H2O → Def_mono_inact + Map_mono_inact + b3774 [mitochondrion] + for + met-L | several | - | - | -
b3774_fold_spon | b3774 [mitochondrion] → IlvC_mono | several | - | - | -
b3780_maturation1 | Def_mono + Map_mono + b3780 [aa] ⇌ b3780_def_map_cplx | several | - | - | -
b3780_maturation2 | b3780_def_map_cplx + 2 H2O → Def_mono_inact + Map_mono_inact + b3780 [mitochondrion] + for + met-L | several | - | - | -
b3780_fold_GroEL/ES_1 | GroEL.(7)ADP.cisGroES + 7 ATP C10H12N5O13P3 + b3780 [mitochondrion] + transGroES_hepta → 7 ADP C10H12N5O10P2 + b3780_m_GroEL.(7)ATP.transGroES + cisGroES_hepta | several | - | - | -
b3780_fold_KJE_1 | DnaJ_dim + DnaK_mono.ATP + b3780 [mitochondrion] ⇌ b3780_m_DnaKJ_complex | several | - | - | -
b3782_maturation1 | Def_mono + Map_mono + b3782 [aa] ⇌ b3782_def_map_cplx | several | - | - | -
b3782_maturation2 | b3782_def_map_cplx + 2 H2O → Def_mono_inact + Map_mono_inact + b3782 [mitochondrion] + for + met-L | several | - | - | -
b3782_fold_spon | b3782 [mitochondrion] → RhoL_mono | several | - | - | -
b3783_maturation1 | Def_mono + b3783 [aa] ⇌ b3783_def_cplx | several | - | - | -
b3783_maturation2 | b3783_def_cplx + H2O → Def_mono_inact + b3783 [mitochondrion] + for | several | - | - | -
b3783_fold_GroEL/ES_1 | GroEL.(7)ADP.cisGroES + 7 ATP C10H12N5O13P3 + b3783 [mitochondrion] + transGroES_hepta → 7 ADP C10H12N5O10P2 + b3783_m_GroEL.(7)ATP.transGroES + cisGroES_hepta | several | - | - | -
b3783_fold_KJE_1 | DnaJ_dim + DnaK_mono.ATP + b3783 [mitochondrion] ⇌ b3783_m_DnaKJ_complex | several | - | - | -
b3809_maturation1 | Def_mono + b3809 [aa] ⇌ b3809_def_cplx | several | - | - | -
b3809_maturation2 | b3809_def_cplx + H2O → Def_mono_inact + b3809 [mitochondrion] + for | several | - | - | -
b3809_fold_spon | b3809 [mitochondrion] → DapF_mono | several | - | - | -
b3810_maturation1 | Def_mono + Map_mono + b3810 [aa] ⇌ b3810_def_map_cplx | several | - | - | -
b3810_maturation2 | b3810_def_map_cplx + 2 H2O → Def_mono_inact + Map_mono_inact + b3810 [mitochondrion] + for + met-L | several | - | - | -
b3810_fold_spon | b3810 [mitochondrion] → YigA_mono | several | - | - | -
b3811_maturation1 | Def_mono + b3811 [aa] ⇌ b3811_def_cplx | several | - | - | -
b3811_maturation2 | b3811_def_cplx + H2O → Def_mono_inact + b3811 [mitochondrion] + for | several | - | - | -
b3811_fold_spon | b3811 [mitochondrion] → XerC_mono | several | - | - | -
b3812_maturation1 | Def_mono + Map_mono + b3812 [aa] ⇌ b3812_def_map_cplx | several | - | - | -
b3812_maturation2 | b3812_def_map_cplx + 2 H2O → Def_mono_inact + Map_mono_inact + b3812 [mitochondrion] + for + met-L | several | - | - | -
b3812_fold_spon | b3812 [mitochondrion] → YigB_mono | several | - | - | -
b3829_maturation1 | Def_mono + Map_mono + b3829 [aa] ⇌ b3829_def_map_cplx | several | - | - | -
b3829_maturation2 | b3829_def_map_cplx + 2 H2O → Def_mono_inact + Map_mono_inact + b3829 [mitochondrion] + for + met-L | several | - | - | -
b3829_fold_KJE_1 | DnaJ_dim + DnaK_mono.ATP + b3829 [mitochondrion] ⇌ b3829_m_DnaKJ_complex | several | - | - | -
b3829_fold_spon | b3829 [mitochondrion] → MetE_mono | several | - | - | -
b3854_RNA_11_a_modif_1 | DU_23S_2449 + b3854_RNA_11 + H+ + NADH ⇌ b3854_RNA_11_DU_23S_2449 [a] | several | - | - | -
b3854_RNA_11_a_modif_2 | b3854_RNA_11_DU_23S_2449 [a] → DU_23S_2449_inact + b3854_RNA_12 + NAD+ | several | - | - | -
b3854_RNA_11_b_modif_1 | DU_23S_2449 + b3854_RNA_11 + H+ + NADPH ⇌ b3854_RNA_11_DU_23S_2449 [boundary] | several | - | - | -
b3854_RNA_11_b_modif_2 | b3854_RNA_11_DU_23S_2449 [boundary] → DU_23S_2449_inact + b3854_RNA_12 + NADP+ | several | - | - | -
b3868_maturation1 | Def_mono + Map_mono + b3868 [aa] ⇌ b3868_def_map_cplx | several | - | - | -
b3868_maturation2 | b3868_def_map_cplx + 2 H2O → Def_mono_inact + Map_mono_inact + b3868 [mitochondrion] + for + met-L | several | - | - | -
b3868_fold_spon | b3868 [mitochondrion] → GlnG_mono | several | - | - | -
b3869_maturation1 | Def_mono + Map_mono + b3869 [aa] ⇌ b3869_def_map_cplx | several | - | - | -
b3869_maturation2 | b3869_def_map_cplx + 2 H2O → Def_mono_inact + Map_mono_inact + b3869 [mitochondrion] + for + met-L | several | - | - | -
b3869_fold_spon | b3869 [mitochondrion] → GlnL_mono | several | - | - | -
b3870_maturation1 | Def_mono + Map_mono + b3870 [aa] ⇌ b3870_def_map_cplx | several | - | - | -
b3870_maturation2 | b3870_def_map_cplx + 2 H2O → Def_mono_inact + Map_mono_inact + b3870 [mitochondrion] + for + met-L | several | - | - | -
b3870_fold_KJE_1 | DnaJ_dim + DnaK_mono.ATP + b3870 [mitochondrion] ⇌ b3870_m_DnaKJ_complex | several | - | - | -
b3870_fold_spon | b3870 [mitochondrion] → GlnA_mono | several | - | - | -
b3885_maturation1 | Def_mono + Map_mono + b3885 [aa] ⇌ b3885_def_map_cplx | several | - | - | -
b3885_maturation2 | b3885_def_map_cplx + 2 H2O → Def_mono_inact + Map_mono_inact + b3885 [mitochondrion] + for + met-L | several | - | - | -
b3885_fold_spon | b3885 [mitochondrion] → YihX_mono | several | - | - | -
b3886_maturation1 | Def_mono + Map_mono + b3886 [aa] ⇌ b3886_def_map_cplx | several | - | - | -
b3886_maturation2 | b3886_def_map_cplx + 2 H2O → Def_mono_inact + Map_mono_inact + b3886 [mitochondrion] + for + met-L | several | - | - | -
b3886_fold_spon | b3886 [mitochondrion] → Rbn_mono | several | - | - | -
b3887_maturation1 | Def_mono + b3887 [aa] ⇌ b3887_def_cplx | several | - | - | -
b3887_maturation2 | b3887_def_cplx + H2O → Def_mono_inact + b3887 [mitochondrion] + for | several | - | - | -
b3887_ion_BIND | b3887 [mitochondrion] + 6 zn2 ⇌ b3887_m_Zn | several | - | - | -
b3888_maturation1 | Def_mono + Map_mono + b3888 [aa] ⇌ b3888_def_map_cplx | several | - | - | -
b3888_maturation2 | b3888_def_map_cplx + 2 H2O → Def_mono_inact + Map_mono_inact + b3888 [mitochondrion] + for + met-L | several | - | - | -